SRR9220044.asm1 (Gibbons-Lab/2021_microbiome_course_data): Transport, solvent extrusion
Organism: an organism or community that the file does not name
4 reactions and 2 genes.
The model file names no subsystems; reactions are grouped by the subsystem or pathway that their identifiers have in BiGG, VMH, KEGG or MetaCyc, so a group may be only a fragment of its pathway.

- ATP [cytosol] + Chloramphenicol [cytosol] + H2O [cytosol] -> ADP [cytosol] + Chloramphenicol [extracellular space] + H+ [cytosol] + Phosphate [cytosol]. Chloramphenicol extrusion via ABC system, encoded by k141_8_2.
- Formaldehyde [cytosol] + H+ [periplasm] -> Formaldehyde [periplasm] + H+ [cytosol]. Formaldehyde extrusion  pp, encoded by k141_160_9.
- H+ [periplasm] + Indole 3 acetate [cytosol] -> H+ [cytosol] + Indole 3 acetate [periplasm]. Indole 3 acetic acid export  periplasm, no gene assigned.
- ATP [cytosol] + H2O [cytosol] + Phenylethyl alcohol [cytosol] -> ADP [cytosol] + H+ [cytosol] + Phenylethyl alcohol [extracellular space] + Phosphate [cytosol]. Phenylethanol extrusiont via ABC system, encoded by k141_8_2.